KBase model GCF_000832305.1, a genome-scale metabolic model of Cupriavidus basilensis: subsystems with one or two reactions
The model file names no subsystems; reactions are grouped by the subsystem or pathway that their identifiers have in BiGG, VMH, KEGG or MetaCyc, so a group may be only a fragment of its pathway.

Biosynthesis of siderophore group nonribosomal peptides
- H2O + Isochorismate -> Pyruvate + 2,3-Dihydroxy-2,3-dihydrobenzoate in the cytosol. Isochorismate pyruvate-hydrolase (EC 3.3.2.1), encoded by RR42_RS23110 and RR42_RS13740 and RR42_RS33815.

Cysteine Metabolism
- H2O + ATP + GTP + Sulfate <-> Phosphate + PPi + GDP + H+ + APS in the cytosol. Sulfate adenyltransferase, encoded by RR42_RS16255 and RR42_RS16250.
- H2S2O3 + O-Acetyl-L-serine + trdrd -> Acetate + H+ + Sulfite + L-Cysteine + trdox in the cytosol. O3-acetyl-L-serine:thiosulfate 2-amino-2-carboxyethyltransferase (reducing, L-cysteine-forming) (EC 2.5.1.47, 2.5.1.49), encoded by RR42_RS21960.

glycerol-3-phosphate to cytochrome bo oxidase electron transfer
- Glycerol-3-phosphate + Ubiquinone-8 -> Glycerone-phosphate + Ubiquinol-8 in the cytosol. sn-glycerol 3-phosphate:ubiquinone-8 oxidoreductase (EC 1.1.5.3, 1.1.99.5), encoded by RR42_RS13815.
- Glycerol-3-phosphate + 2-Demethylmenaquinone 8 -> Glycerone-phosphate + 2-Demethylmenaquinol 8 in the cytosol. anaerobic glycerol-3-phosphate dehydrogenase (EC 1.1.5.3, 1.1.99.5), encoded by RR42_RS13815.

superpathway of (Kdo)2-lipid A biosynthesis
- D-Arabinose5-phosphate <-> D-Ribulose5-phosphate in the cytosol. D-arabinose-5-phosphate aldose-ketose-isomerase (EC 5.3.1.13), encoded by RR42_RS02105.

(aminomethyl)phosphonate degradation
- H2O + PPi -> 2 Phosphate + H+ in the cytosol. diphosphate phosphohydrolase (EC 3.6.1.1), encoded by RR42_RS04285.

Lipid A-core biosynthesis (E. coli K-12)
- 3 H+ + kdo2-lipid a + ADP-L-glycero-D-manno-heptose <-> ADP + heptosyl-kdo2-lipidA in the cytosol. heptosyltransferase I (LPS core synthesis) (EC 2.4.-.-), encoded by RR42_RS15685.
- ADP-L-glycero-D-manno-heptose + heptosyl-kdo2-lipidA <-> ADP + heptosyl-heptosyl-kdo2-lipidA in the cytosol. heptosyltransferase II (LPS core synthesis) (EC 2.-.-.-), encoded by RR42_RS03165.

Polycyclic aromatic hydrocarbon degradation
- NADH + O2 + 2 H+ + 1-Hydroxy-2-naphthoate -> H2O + NAD + CO2 + 1,2-Naphthalenediol in the cytosol. 1-hydroxy-2-naphthoate,NADH:oxygen oxidoreductase (2-hydroxylating, decarboxylating) (EC 1.14.13.1, 1.14.13.135), encoded by RR42_RS21625 and RR42_RS24155 and RR42_RS06410.

Inositol phosphate metabolism
- H2O + Inositol 1-phosphate -> Phosphate + L-Inositol in the cytosol. 1D-myo-Inositol 1-phosphate phosphohydrolase (EC 3.1.3.25), encoded by RR42_RS06310.
- H2O + Inositol 4-phosphate -> Phosphate + L-Inositol in the cytosol. 1D-myo-Inositol 4-phosphate phosphohydrolase (EC 3.1.3.25), encoded by RR42_RS06310.

Purine and Pyrimidine Biosynthesis
- S-Dihydroorotate + Menaquinone 8 -> Orotate + Menaquinol 8 in the cytosol. dihydroorotic acid (menaquinone-8) (EC 1.3.3.1), encoded by RR42_RS07465.

Methane metabolism
- H2O + D-fructose-1,6-bisphosphate -> Phosphate + D-fructose-6-phosphate in the cytosol. D-Fructose-1,6-bisphosphate 1-phosphohydrolase (EC 3.1.3.11), encoded by RR42_RS05195.
- D-fructose-1,6-bisphosphate <-> Glycerone-phosphate + Glyceraldehyde3-phosphate in the cytosol. D-fructose-1,6-bisphosphate D-glyceraldehyde-3-phosphate-lyase (glycerone-phosphate-forming) (EC 4.1.2.13), encoded by RR42_RS03215 or RR42_RS16500.

poly(ribitol phosphate) wall teichoic acid biosynthesis I (B. subtilis)
- UDP-N-acetyl-D-mannosamine + Undecaprenyl diphospho N-acetyl-glucosamine <-> UDP + N-Acetyl-beta-D-mannosaminyl-1,4-N-acetyl-D- glucosaminyldiphosphoundecaprenol in the cytosol. UDP-N-acetyl-D-mannosamine:N-acetyl-beta-D-glucosaminyldiphosphoundecaprenol beta-1,4-N-acetylmannosaminyltransferase (EC 2.4.1.187), encoded by RR42_RS33210.

Cyanoamino acid metabolism
- L-Glutamate + L-3-Cyanoalanine <-> H2O + gamma-Glutamyl-beta-cyanoalanine in the cytosol. (5-Glutamyl)-peptide:amino-acid 5-glutamyltransferase (EC 2.3.2.2), encoded by RR42_RS23025 and RR42_RS32275 and RR42_RS15195 and RR42_RS26175 and RR42_RS27305 and RR42_RS05040.

Butirosin and neomycin biosynthesis
- NADH + FMN + 2 H+ -> NAD + FMNH2 in the cytosol. FMNH2:NAD+ oxidoreductase (EC 1.5.1.-, 1.5.1.29, 1.5.1.39), encoded by RR42_RS30325.

catechol degradation to beta-ketoadipate
- Muconolactone <-> H+ + cis,cis-Muconate in the cytosol. 2,5-Dihydro-5-oxofuran-2-acetate lyase (decyclizing) (EC 5.5.1.1), encoded by RR42_RS21835.
- Muconolactone <-> 3-oxoadipate-enol-lactone in the cytosol. 5-oxo-2,5-dihydrofuran-2-acetate delta3-delat2-isomerase (EC 5.3.3.4), encoded by RR42_RS10695 and RR42_RS10025 and RR42_RS21840.

Teichoic acid biosynthesis
- Isopentenyldiphosphate + all-trans-Hexaprenyl diphosphate -> PPi + H+ + all-trans-Heptaprenyl diphosphate in the cytosol. trans-hexaprenyltranstransferase (EC 2.5.1.-, 2.5.1.30), encoded by RR42_RS17960.

superpathway of phospholipid biosynthesis I (bacteria)
- Glycerol-3-phosphate + strcoa -> CoA + 1-octadecanoyl-sn-glycerol 3-phosphate in the cytosol. acyl-CoA:sn-glycerol-3-phosphate 1-O-acyltransferase (EC 2.3.1.15), encoded by RR42_RS14115 and RR42_RS03335.

Carbon fixation in photosynthetic organisms
- Sedoheptulose 1,7-bisphosphate <-> Glycerone-phosphate + D-Erythrose4-phosphate in the cytosol. Sedoheptulose 1,7-bisphosphate D-glyceraldehyde-3-phosphate-lyase (EC 4.1.2.-, 4.1.2.13), encoded by RR42_RS03215 or RR42_RS16500.
- D-fructose-6-phosphate + Glyceraldehyde3-phosphate <-> D-Xylulose5-phosphate + D-Erythrose4-phosphate in the cytosol. D-Fructose 6-phosphate:D-glyceraldehyde-3-phosphate glycolaldehyde transferase (EC 2.2.1.1), encoded by RR42_RS17575 or RR42_RS33725 or RR42_RS33720.

Peptidoglycan Metabolism
- ATP + NH3 + Undecaprenyl-diphospho-N-acetylmuramoyl-(N-acetylglucosamine)-L-alanyl-D-glutamyl-L-lysyl-D-alanyl-D-alanine -> ADP + Phosphate + H+ + Undecaprenyl-diphospho-N-acetylmuramoyl-(N-acetylglucosamine)-L-alanyl-D-glutaminyl-L-lysyl-D-alanyl-D-alanine in the cytosol. Undecaprenyl-diphospho-N-acetylmuramoyl-(N-acetylglucosamine)- (EC 6.3.1.2), encoded by RR42_RS12995.

Aminobenzoate degradation
- H2O + Benzamide -> NH3 + Benzoate in the cytosol. Acylamide aminohydrolase (EC 3.5.1.4), encoded by RR42_RS26020.
- H2O + 4-Nitrophenyl phosphate -> Phosphate + PNP in the cytosol. 4-Nitrophenyl phosphate phosphohydrolase (EC 3.1.3.1, 3.1.3.2, 3.1.3.41), encoded by RR42_RS36805.

Lipoic acid metabolism
- ATP + Lipoate <-> PPi + Lipoyl-AMP in the cytosol. ATP:lipoate adenylyltransferase (EC 2.7.7.63), encoded by RR42_RS21745.

superoxide radicals degradation
- 2 H+ + 2 O2- -> O2 + H2O2 in the cytosol. Superoxide:superoxide oxidoreductase (EC 1.15.1.1), encoded by (RR42_RS03480 and RR42_RS25690) or RR42_RS15955 or RR42_RS25690.

superpathway of chorismate metabolism
- H2O + GTP -> Formate + H+ + 7,8-Dihydroneopterin 3'-triphosphate in the cytosol. GTP 7,8-8,9-dihydrolase (EC 3.5.4.16), encoded by RR42_RS34345 or RR42_RS15000.
- 1-4-Dihydroxy-2-naphthoate + Farnesylfarnesylgeraniol -> CO2 + PPi + 2-Demethylmenaquinol 8 in the cytosol. 1,4-dihydroxy-2-naphthoate octaprenyltransferase (EC 2.5.1.74), no gene assigned.

choline-O-sulfate degradation
- H2O + Choline sulfate -> Sulfate + H+ + Choline in the cytosol. Choline sulfate sulfohydrolase (EC 3.1.6.6), encoded by RR42_RS30155.

Galactose metabolism
- UDP-glucose <-> UDP-galactose in the cytosol. UDPglucose 4-epimerase (EC 5.1.3.2), encoded by RR42_RS35875 and RR42_RS16380 and RR42_RS11300.

Citric Acid Cycle
- Fumarate + Menaquinol 8 <-> Succinate + Menaquinone 8 in the cytosol. fumarate reductase (EC 1.3.99.1), encoded by (RR42_RS02185 and RR42_RS14445) or (RR42_RS14450 and RR42_RS02205 and RR42_RS14455) or (RR42_RS14440 and RR42_RS02215 and RR42_RS02185 and RR42_RS14445).
- Fumarate + 2-Demethylmenaquinol 8 <-> Succinate + 2-Demethylmenaquinone 8 in the cytosol. fumarate reductase (EC 1.3.99.1), encoded by (RR42_RS02185 and RR42_RS14445) or (RR42_RS14450 and RR42_RS02205 and RR42_RS14455) or (RR42_RS02215 and RR42_RS14440 and RR42_RS02185 and RR42_RS14445).

Dioxin degradation
- NADH + O2 + 2 H+ + SALC -> H2O + NAD + CO2 + Catechol in the cytosol. salicylate,NADH:oxygen oxidoreductase (1-hydroxylating, decarboxylating) (EC 1.14.13.1), encoded by RR42_RS21625 and RR42_RS24155 and RR42_RS06410.

Oxidoreduction of electron transfer metabolites
- NADH [cytosol] + 4.5 H+ [cytosol] + Ubiquinone-8 [cytosol] <-> NAD [cytosol] + 3.5 H+ [extracellular space] + Ubiquinol-8 [cytosol]. NADH dehydrogenase (ubiquinone-8 & 3.5 protons) (EC 1.6.5.3), encoded by RR42_RS05525 and RR42_RS05560 and RR42_RS05535 and RR42_RS05545 and RR42_RS05540 and RR42_RS05565 and RR42_RS05515 and RR42_RS05575 and RR42_RS05530 and RR42_RS05555 and RR42_RS05520 and RR42_RS05550 and RR42_RS05570 and RR42_RS05510.

rubber biosynthesis
- Isopentenyldiphosphate + Farnesyldiphosphate -> PPi + H+ + trans,trans,cis-Geranylgeranyl diphosphate in the cytosol. Farnesyl diphosphate:Isopentenyl diphosphate farnesyl cistransferase (EC 2.5.1.-), encoded by RR42_RS11855.

Alanine and Aspartate Metabolism
- H2O + FAD + H+ + D-Alanine <-> NH3 + Pyruvate + FADH2 in the cytosol. D-Amino acid dehydrogenase (EC 1.4.99.1), encoded by RR42_RS04385 and RR42_RS25930 and RR42_RS09075 and RR42_RS04585.

Lipids
- NADH + H+ + (2E)-Hexadecenoyl-CoA -> NAD + Palmitoyl-CoA in the cytosol. acyl-CoA dehydrogenase (hexadecanoyl-CoA), encoded by RR42_RS25910 and RR42_RS23700 and RR42_RS20905.

L-idonate degradation
- NADP + L-Idonate <-> NADPH + H+ + 5-Dehydrogluconate in the cytosol. L-Idonate:NADP oxidoreductase (EC 1.1.1.128, 1.1.1.264), encoded by RR42_RS35005.
- NAD + L-Idonate <-> NADH + H+ + 5-Dehydrogluconate in the cytosol. L-Idonate:NAD oxidoreductase (EC 1.1.1.264, 1.1.1.366), encoded by RR42_RS35005.

heterolactic fermentation
- NAD + 6-Phospho-D-gluconate <-> NADH + CO2 + D-Ribulose5-phosphate in the cytosol. rxn11040 (EC 1.1.1.343, 1.1.1.44), encoded by RR42_RS27085.

ATP biosynthesis
- ADP [cytosol] + Phosphate [cytosol] + 4 H+ [extracellular space] <-> H2O [cytosol] + ATP [cytosol] + 3 H+ [cytosol]. F(1)-ATPase (EC 3.6.3.14, 7.1.2.2), encoded by RR42_RS20165 and RR42_RS20160 and RR42_RS20155 and RR42_RS20175 and RR42_RS20195 and RR42_RS20170.

adenosylcobalamin biosynthesis II (aerobic)
- S-Adenosyl-L-methionine + UroporphyrinogenIII <-> S-Adenosyl-homocysteine + H+ + Precorrin 1 in the cytosol. S-adenosyl-L-methionine:uroporphyrinogen-III C-methyltransferase (EC 2.1.1.107), encoded by RR42_RS16245.
- S-Adenosyl-L-methionine + Precorrin 1 <-> S-Adenosyl-homocysteine + Precorrin 2 in the cytosol. S-adenosyl-L-methionine:precorrin-1 C-methyltransferase (EC 2.1.1.107), encoded by RR42_RS16245.

aerobic respiration I (cytochrome c)
- NADH + H+ + Ubiquinone-8 -> NAD + Ubiquinol-8 in the cytosol. dihydronicotinamide adenine dinucleotide-coenzyme Q reductase (EC 1.6.5.2, 1.6.5.3, 1.6.5.9), encoded by RR42_RS22730 and RR42_RS15045 and RR42_RS26100 and RR42_RS36340 and RR42_RS26195.
- Succinate + Ubiquinone-8 <-> Fumarate + Ubiquinol-8 in the cytosol. fumarate reductase complex (i.e. FRD, involved in anaerobic respiration, repressed in aerobic respiration) (EC 1.3.5.1, 1.3.99.1), encoded by (RR42_RS02185 and RR42_RS14445) or (RR42_RS14450 and RR42_RS02205 and RR42_RS14455) or (RR42_RS14440 and RR42_RS02215 and RR42_RS02185 and RR42_RS14445).

acetoin degradation
- NAD + CoA + ACTN <-> NADH + Acetyl-CoA + H+ + Acetaldehyde in the cytosol. acetyl-CoA:acetoin O-acetyltransferase (EC 2.3.1.190), encoded by RR42_RS21730 and RR42_RS10660 and RR42_RS10665 and RR42_RS10655 and RR42_RS21735 and RR42_RS21725.

ophiobolin F biosynthesis
- Isopentenyldiphosphate + Geranylgeranyl diphosphate -> PPi + H+ + pendp in the cytosol. geranylgeranyl-diphosphate:isopentenyl-diphosphate transtransferase (EC 2.5.1.81), encoded by RR42_RS17960.

Quinone Biosynthesis
- Isopentenyldiphosphate + pendp -> PPi + H+ + all-trans-Hexaprenyl diphosphate in the cytosol. PPTT (EC 2.5.1.-, 2.5.1.33), encoded by RR42_RS17960.

Selenocompound metabolism
- H2O + ATP + Selenide <-> Phosphate + AMP + 2 H+ + Selenophosphate in the cytosol. ATP:selenide, water phosphotransferase (EC 2.7.9.3), encoded by RR42_RS01805.

pyruvate fermentation to hexanol (engineered)
- NADH + H+ + (2E)-Hexenoyl-CoA -> NAD + Hexanoyl-CoA in the cytosol. trans-2-hexenoyl-CoA  reductase (NAD+) (EC 1.3.1.44), encoded by RR42_RS25910 and RR42_RS23700 and RR42_RS20905.

Phosphonate and phosphinate metabolism
- Pyruvate + Ciliatine <-> L-Alanine + Phosphonoacetaldehyde in the cytosol. (2-Aminoethyl)phosphonate:pyruvate aminotransferase (EC 2.6.1.37), encoded by RR42_RS22455.

long-chain fatty acid activation
- ATP + CoA + ocdca -> PPi + AMP + H+ + strcoa in the cytosol. acyl-coenzyme A ligase (EC 6.2.1.3), encoded by RR42_RS26915 and RR42_RS16170 and RR42_RS29460 and RR42_RS18160 and RR42_RS36505 and RR42_RS25195 and RR42_RS36635 and RR42_RS10235 and RR42_RS23290 and RR42_RS16820 and RR42_RS29385 and RR42_RS36095 and RR42_RS29430 and RR42_RS29035 and RR42_RS36385 and RR42_RS18150 and RR42_RS24690 and RR42_RS15280 and RR42_RS18540 and RR42_RS29475 and RR42_RS29485 and RR42_RS36410 and RR42_RS09890 and RR42_RS32865 and RR42_RS12470 and RR42_RS01625 and RR42_RS24960 and RR42_RS09430 and RR42_RS23705 and RR42_RS15345 and RR42_RS23160 and RR42_RS09320 and RR42_RS27240 and RR42_RS24340 and RR42_RS28980 and RR42_RS31975 and RR42_RS25515 and RR42_RS29155.
- ATP + CoA + Myristic acid -> PPi + AMP + H+ + Myristoyl-CoA in the cytosol. acyl-coenzyme A ligase (EC 6.2.1.3), encoded by RR42_RS26915 and RR42_RS16170 and RR42_RS18160 and RR42_RS29460 and RR42_RS36505 and RR42_RS25195 and RR42_RS36635 and RR42_RS10235 and RR42_RS23290 and RR42_RS16820 and RR42_RS29385 and RR42_RS36095 and RR42_RS29430 and RR42_RS29035 and RR42_RS36385 and RR42_RS18150 and RR42_RS24690 and RR42_RS15280 and RR42_RS18540 and RR42_RS29475 and RR42_RS32865 and RR42_RS12470 and RR42_RS29485 and RR42_RS01625 and RR42_RS09890 and RR42_RS36410 and RR42_RS24960 and RR42_RS09430 and RR42_RS15345 and RR42_RS23705 and RR42_RS23160 and RR42_RS09320 and RR42_RS27240 and RR42_RS24340 and RR42_RS28980 and RR42_RS31975 and RR42_RS25515 and RR42_RS29155.

L-valine degradation I
- FADH2 + Methacrylyl-CoA -> FAD + H+ + Isobutyryl-CoA in the cytosol. isobutyryl-CoA dehydrogenase (EC 1.3.8.-), encoded by RR42_RS24990.

Valine, leucine, and isoleucine metabolism
- NAD + 3-Hydroxyisobutyrate <-> NADH + H+ + 3-Oxo-2-methylpropanoate in the cytosol. 3-Hydroxy-2-methylpropanoate:NAD+ oxidoreductase (EC 1.1.1.31), encoded by (RR42_RS32915 and RR42_RS28555 and RR42_RS25325 and RR42_RS24030 and RR42_RS25640) or (RR42_RS29465 and RR42_RS11095 and RR42_RS02510 and RR42_RS05760 and RR42_RS28325 and RR42_RS10265 and RR42_RS25375 and RR42_RS31050 and RR42_RS35270 and RR42_RS03440 and RR42_RS22630).

Carbon fixation pathways in prokaryotes
- Fumarate + FADH2 -> FAD + Succinate + H+ in the cytosol. Succinate:(acceptor) oxidoreductase (EC 1.3.99.1), encoded by (RR42_RS02205 and RR42_RS14455) or RR42_RS14450 or (RR42_RS14440 and RR42_RS02215 and RR42_RS02185 and RR42_RS14445).

superpathway of cytosolic glycolysis (plants), pyruvate dehydrogenase and TCA cycle
- NAD + CoA + 2-Oxoglutarate <-> NADH + CO2 + Succinyl-CoA in the cytosol. 2-Oxoglutarate dehydrogenase complex (EC 1.2.1.M9, 1.2.4.2, 1.8.1.4), encoded by RR42_RS12940 or RR42_RS12930 or RR42_RS12935.

Channel-type facilitator
- H+ [extracellular space] + K+ [cytosol] <-> H+ [cytosol] + K+ [extracellular space]. potassium transport out via proton antiport (EC 2.A.37.-.-), encoded by RR42_RS05725.

Styrene degradation
- H2O + Acrylamide -> NH3 + Acrylate in the cytosol. AMID5 (EC 3.5.1.4), encoded by RR42_RS26020.

Carbohydrates and related molecules
- H+ + Tartrate -> CO2 + Glycerate in the cytosol. (R,R)-tartrate carboxy-lyase (D-glycerate-forming) (EC 4.1.1.73), encoded by RR42_RS02600 and RR42_RS33755.

trehalose biosynthesis I
- UDP-glucose + D-glucose-6-phosphate <-> UDP + Trehalose 6-phosphate in the cytosol. UDPglucose:D-glucose-6-phosphate 1-alpha-D-glucosyltransferase (EC 2.4.1.15), encoded by RR42_RS02330.

Nucleotide Metabolism
- AMP + Triphosphate <-> ADP + PPi in the cytosol. adenylate kinase (Inorganic triphosphate), encoded by RR42_RS03445.

arsenic detoxification (mammals)
- Arsenite [cytosol] <-> Arsenite [extracellular space]. arsenite transporter via uniport, encoded by RR42_RS34295.

superpathway of histidine, purine, and pyrimidine biosynthesis
- S-Dihydroorotate + Ubiquinone-8 -> Orotate + Ubiquinol-8 in the cytosol. (S)-dihydroorotate:quinone oxidoreductase (EC 1.3.3.1, 1.3.5.2), encoded by RR42_RS07465.

Transport, Outer Membrane Porin
- K+ [extracellular space] <-> K+ [cytosol]. Potassium uptake (EC 1.A.1.-.-), encoded by RR42_RS17030 and RR42_RS36430 and RR42_RS25935.

Respiration
- NADP + H+ + Reducedferredoxin <-> NADPH + Oxidizedferredoxin in the cytosol. Ferredoxin:NADP+ oxidoreductase (EC 1.18.1.2), encoded by RR42_RS26685.

Alternate Carbon
- S-Adenosyl-L-methionine + trans-Aconitate <-> S-Adenosyl-homocysteine + (E)-3-(Methoxycarbonyl)pent-2-enedioate in the cytosol. S-adenosyl-L-methionine:(E)-prop-1-ene-1,2,3-tricarboxylate 2'-O-methyltransferase (EC 2.1.1.144), encoded by RR42_RS12370.

superpathway of purine nucleotides de novo biosynthesis II
- ATP + Formate + GAR -> ADP + Phosphate + H+ + N-Formyl-GAR in the cytosol. glycinamide ribonucleotide transformylase (EC 2.1.2.-), encoded by RR42_RS22745.

pentose phosphate pathway (oxidative branch) I
- NADP + D-glucose-6-phosphate <-> NADPH + H+ + 6-phospho-D-glucono-1-5-lactone in the cytosol. D-glucose-6-phosphate:NADP+ 1-oxidoreductase (EC 1.1.1.363, 1.1.1.49), encoded by RR42_RS37405 and RR42_RS03375.

beta-alanine biosynthesis II
- ATP + CoA + Propionate <-> PPi + AMP + H+ + Propionyl-CoA in the cytosol. Propanoate:CoA ligase (AMP-forming) (EC 6.2.1.1, 6.2.1.17), encoded by RR42_RS13560.

Fatty acid activation
- ATP + CoA + octadecenoate -> PPi + AMP + Octadecenoyl-CoA in the cytosol. fatty-acid--CoA ligase (octadecenoate), encoded by RR42_RS26915 and RR42_RS16170 and RR42_RS18160 and RR42_RS29460 and RR42_RS36505 and RR42_RS25195 and RR42_RS36635 and RR42_RS10235 and RR42_RS23290 and RR42_RS16820 and RR42_RS29385 and RR42_RS36095 and RR42_RS29430 and RR42_RS29035 and RR42_RS18150 and RR42_RS36385 and RR42_RS24690 and RR42_RS15280 and RR42_RS18540 and RR42_RS29475 and RR42_RS12470 and RR42_RS29485 and RR42_RS32865 and RR42_RS01625 and RR42_RS36410 and RR42_RS09890 and RR42_RS24960 and RR42_RS09430 and RR42_RS15345 and RR42_RS23705 and RR42_RS23160 and RR42_RS09320 and RR42_RS24340 and RR42_RS27240 and RR42_RS28980 and RR42_RS31975 and RR42_RS25515 and RR42_RS29155.

L-lysine biosynthesis I
- Pyruvate + L-Aspartate4-semialdehyde -> 2 H2O + H+ + Dihydrodipicolinate in the cytosol. L-Aspartate-4-semialdehyde hydro-lyase (adding pyruvate and cyclizing) (EC 4.2.1.52), no gene assigned.

Fatty acid synthesis
- 15 NADPH + Acetyl-CoA + 22 H+ + 8 Malonyl-CoA -> 7 H2O + 15 NADP + 9 CoA + 8 CO2 + octadecenoate in the cytosol. b-ketoacyl synthetase (n-C18:1), no gene assigned.

Threonine and Lysine Metabolism
- NADPH + NH3 + 2 H+ + tetrahydrodipicolinate -> NADP + meso-2,6-Diaminopimelate in the cytosol. diaminopimelate dehydrogenase, no gene assigned.